Pathway: Carbon fixation pathways in prokaryotes - Streptomyces sp. SM17
KEGG pathway stsm00720
Organism: Streptomyces sp. SM17 (Prokaryotes > Bacteria > Actinomycetota > Streptomyces)
Genes are placed on KEGG's reference pathway by orthology. The organism may not use every step.
Only part of this genome's gene assignments is listed here.
Class: Metabolism > Energy metabolism

[Reactions]
- Fumarate <=> (S)-Malate. (S)-Malate <=> Fumarate + H2O (R01082, EC 4.2.1.2). Catalysed by fumarate hydratase, class II: aspA (B9S66_09215).
- Acetoacetyl-CoA => Acetyl-CoA. 2 Acetyl-CoA <=> CoA + Acetoacetyl-CoA (R00238, EC 2.3.1.9). Catalysed by acetyl-CoA C-acetyltransferase: B9S66_19805.
- Phosphoenolpyruvate => Oxaloacetate. Orthophosphate + Oxaloacetate <=> H2O + Phosphoenolpyruvate + CO2 (R00345, EC 4.1.1.31). Catalysed by phosphoenolpyruvate carboxylase: B9S66_19385.
- Acetyl-CoA <=> Acetyl phosphate. Acetyl-CoA + Orthophosphate <=> CoA + Acetyl phosphate (R00230, EC 2.3.1.8). Catalysed by phosphate acetyltransferase: B9S66_22745.
